SRR9275225.asm1 (Gibbons-Lab/2021_microbiome_course_data): Starch and sucrose metabolism
Organism: an organism or community that the file does not name
13 reactions and 12 genes.
The model file names no subsystems; reactions are grouped by the subsystem or pathway that their identifiers have in BiGG, VMH, KEGG or MetaCyc, so a group may be only a fragment of its pathway.

reaction | equation | compartment | EC | gene rule | PMID
Beta-glucosidase | Cellobiose + H2O <=> 2 D-Glucose | cytosol | 3.2.1.21, 3.2.1.74 | k141_71_17 or k141_71_39 | -
Maltose 6  phosphate glucosidase | H2O + Maltose 6'-phosphate <=> D-Glucose 6-phosphate + D-Glucose | cytosol | 3.2.1.122 | - | -
FFSD_2 | H2O + Sucrose 6-phosphate => Beta-D-fructose + D-Glucose 6-phosphate | cytosol | - | k141_32_106 | -
Glycogen synthase  ADPGlc   4 units | 4 ADPglucose => 4 ADP + Glycogen 4 units linear glucan + 4 H+ | cytosol | - | - | -
1 4 alpha glucan branching enzyme  glyg4n   bglyg4n | Glycogen 4 units linear glucan => Branching glycogen 4 units | cytosol | - | k141_61_156 | -
Glycogen phosphorylase  4 units | Branching glycogen 4 units + 4 Phosphate => 4 D-Glucose 1-phosphate | cytosol | - | k141_4_27 | -
Glycogen debranching enzyme  bglyg4n   glyg4n | Branching glycogen 4 units => Glycogen 4 units linear glucan | cytosol | - | k141_61_173 | -
Glycogen phosphorylase  4 units | Glycogen 4 units linear glucan + 4 Phosphate => 4 D-Glucose 1-phosphate | cytosol | - | k141_4_27 | -
Isoamylase | Branching glycogen 4 units + H2O => Maltotetraose | cytosol | - | k141_61_173 | -
RXN-12960 | ATP + Maltose <=> ADP + H+ + Alpha-maltose 1-phosphate | cytosol | - | k141_63_57 | -
Maltosyltransferase  4 units specific | 2 Alpha-maltose 1-phosphate => Glycogen 4 units linear glucan + 2 Phosphate | cytosol | - | k141_36_46 | -
Alpha glucosidase | H2O + Maltose => 2 D-Glucose | cytosol | 3.2.1.20 | k141_32_61 or k141_43_3 or k141_43_5 | -
MNXR86162 | Maltose + Phosphate => H2O + Maltose 6'-phosphate | cytosol | - | k141_34_3 | -

Genes: k141_71_17, k141_71_39, k141_32_106, k141_61_156, k141_4_27, k141_61_173, k141_63_57, k141_32_61, k141_43_3, k141_43_5, k141_36_46, k141_34_3